Path2Models BMID000000140671: D-Glutamine and D-glutamate metabolism
Organism: Clostridium botulinum (strain Okra / Type B1)
7 reactions and 20 genes.
The model assigns no subsystems; reactions are grouped by the KEGG pathway of their KEGG reaction, so a group may be only a fragment of its pathway. Arrows are two-way because the pipeline did not curate directions.

1. L-Glutamine amidohydrolase (MNXR32746_i), EC 1.4.1.13, 1.4.7.1, 3.5.1.2, 3.5.1.38, 4.3.3.6, 6.3.5.4, 6.3.5.5
   H2O + L-glutamine zwitterion <=> NH4(+) + L-glutamate  (intracellular)
   Genes: CLD_1766 or CLD_0920 or MetaCyc_GCNI_2750_MONOMER or MetaCyc_GCNI_2832_MONOMER or MetaCyc_GCNI_1703_MONOMER or MetaCyc_GCNI_2840_MONOMER or MetaCyc_GCNI_3386_MONOMER
   KEGG R00256

2. L-glutamate:NAD+ oxidoreductase (deaminating) (MNXR32818_i), EC 1.4.1.2, 1.4.1.3, 1.4.1.4
   H2O + NAD(+) + L-glutamate <=> H(+) + NADH(2-) + NH4(+) + 2-oxoglutarate  (intracellular)
   Genes: CLD_2829 or CLD_1219 or CLD_2242 or CLD_2836 or CLD_2910 or CLD_3552 or MetaCyc_GCNI_1784_MONOMER
   KEGG R00243

3. L-Glutamate:NADP+ oxidoreductase (deaminating) (MNXR33333_i), EC 1.4.1.13, 1.4.1.2, 1.4.1.3, 1.4.1.4
   H2O + NADP(+) + L-glutamate <=> H(+) + NH4(+) + 2-oxoglutarate + NADPH  (intracellular)
   Genes: CLD_1219 or CLD_2242 or CLD_2829 or CLD_2836 or CLD_2910 or CLD_3552 or MetaCyc_GCNI_1703_MONOMER or MetaCyc_GCNI_3386_MONOMER
   KEGG R00248

4. D-Glutamine amidohydrolase (MNXR6613_i), EC 3.5.1.2, 3.5.1.35, 3.5.1.38
   NH4(+) + D-glutamate <=> D-glutamine + H2O  (intracellular)
   Genes: CLD_1766
   KEGG R01579

5. glutamate racemase (MNXR31606_i), EC 5.1.1.3
   L-glutamate <=> D-glutamate  (intracellular)
   Genes: CLD_0921 or MetaCyc_GCNI_3684_MONOMER
   KEGG R00260

6. UDP-N-acetylmuramoyl-L-alanine:D-glutamate ligase(ADP-forming) (MNXR5205_i), EC 6.3.2.9
   H(+) + ADP + phosphate + UDP-N-acetylmuramoyl-L-alanyl-D-glutamate(4-) <=> UDP-N-acetylmuramoyl-L-alaninate(3-) + ATP + D-glutamate  (intracellular)
   Genes: CLD_0974 or MetaCyc_GCNI_3631_MONOMER
   KEGG R02783

7. UDP-N-acetylmuramate:L-alanine ligase (ADP-forming) (MNXR55986_i), EC 6.3.2.8
   H(+) + UDP-N-acetylmuramoyl-L-alaninate(3-) + ADP + phosphate <=> ATP + L-alanine zwitterion + UDP-N-acetyl-alpha-D-muramate  (intracellular)
   Genes: CLD_0935 or MetaCyc_GCNI_3670_MONOMER
   KEGG R03193